Fructose and mannose metabolism in Collinsella intestinalis DSM 13280
Subsystem of AGORA 1.03 Collinsella intestinalis DSM 13280, a genome-scale metabolic model of Collinsella intestinalis DSM 13280. It holds 3 reactions and 2 genes.

reaction | equation | compartment | EC | gene rule | PMID
FBA2: D-Fructose 1-Phosphate D-Glyceraldehyde-3-Phosphate-Lyase | D-Fructose 1-phosphate <-> Dihydroxyacetone phosphate + D-Glyceraldehyde | cytosol | 4.1.2.13 | 521003.7.peg.1255 | -
HEX4: Hexokinase (D-Mannose:ATP) | ATP + D-Mannose -> ADP + H+ + D-Mannose 6-phosphate | cytosol | 2.7.1.1, 2.7.1.7 | - | -
MAN6PI: Mannose-6-Phosphate Isomerase | D-Mannose 6-phosphate <-> D-Fructose 6-phosphate | cytosol | 5.3.1.8 | 521003.7.peg.938 | -